One subsystem of 1496.897 (emmamglass/PATHGENN), a genome-scale metabolic model of Clostridioides difficile: 3 reactions and 6 genes.
The model file names no subsystems; reactions are grouped by the subsystem or pathway that their identifiers have in BiGG, VMH, KEGG or MetaCyc, so a group may be only a fragment of its pathway.
The model names genes by KEGG entries, such as vei:Veis_0353. These are probably homologs, not this organism's own genes.

reaction | equation | compartment | EC | gene rule | PMID
Acrylamidase | Acrylamide + H2O -> Acrylate + NH3 | cytosol | 3.5.1.4 | vei:Veis_0353 or fbt:D770_25305 or lagg:B0E33_10030 | -
NIT2 (NITRILASE 2) | NH3 + PACT -> Benzyl cyanide + 2 H2O + H+ | cytosol | 3.5.5.1 | lrs:PX52LOC_04805 or cdf:CD630_28420 | -
2-Hydroxy-6-oxoocta-2,4,7-trienoate formylhydrolase | 2-Hydroxy-6-oxoocta-2,4,7-trienoate + H2O -> Oxopent-4-enoate + H+ + Acrylate | cytosol | 3.7.1.9 | pnp:IJ22_48610 | -

Genes: vei:Veis_0353, fbt:D770_25305, lagg:B0E33_10030, lrs:PX52LOC_04805, cdf:CD630_28420, pnp:IJ22_48610

Subsystem: Styrene degradation